Starch and sucrose metabolism in Blautia nov ERR1022378
Subsystem of AGORA2 Blautia nov ERR1022378, a genome-scale metabolic model of Blautia nov ERR1022378, version 2.01. It holds 18 reactions and 10 genes.

1. 1,4-beta-D-Glucan glucohydrolase, EC 3.2.1.21
   cellobiose + Water → 2 D-glucose  (cytosol)
   Genes: ERR1022378.contigs.RAST.CDS.1704 or ERR1022378.contigs.RAST.CDS.1368
   MetaNetX MNXR6106

2. beta-glucosidase (methyl-alpha-D-glucoside), EC 3.2.1.21
   Water + alpha-Methyl-D-glucoside ⇌ D-glucose + methanol  (cytosol)
   Genes: ERR1022378.contigs.RAST.CDS.1368 or ERR1022378.contigs.RAST.CDS.1704
   MetaNetX MNXR94312

3. beta-glucosidase, EC 3.2.1.21
   Water + beta-Methylglucoside ⇌ D-glucose + methanol  (cytosol)
   Genes: ERR1022378.contigs.RAST.CDS.1368 or ERR1022378.contigs.RAST.CDS.1704
   MetaNetX MNXR94313

4. Maltodextrin glucosidase (dextrin), EC 3.2.1.20
   Dextrin + 5 Water → 6 D-glucose  (cytosol)
   Genes: ERR1022378.contigs.RAST.CDS.681
   MetaNetX MNXR94314

5. beta-fructofuranosidase, EC 3.2.1.26
   Water + Sucrose 6-phosphate → D-Fructose + D-Glucose 6-phosphate  (cytosol)
   Genes: ERR1022378.contigs.RAST.CDS.3135 or ERR1022378.contigs.RAST.CDS.255
   MetaNetX MNXR82862

6. glycogen synthase (ADPGlc), EC 2.4.1.21
   ADP alpha-D-glucoside(2-) → ADP + Glycogen + proton  (cytosol)
   Genes: ERR1022378.contigs.RAST.CDS.3464
   MetaNetX MNXR80378

7. glycogen phosphorylase
   Glycogen + hydrogenphosphate → D-Glucose 1-phosphate  (cytosol)
   Genes: ERR1022378.contigs.RAST.CDS.2461 or ERR1022378.contigs.RAST.CDS.828
   MetaNetX MNXR93939

8. Isomaltose 6-alpha-D-glucanohydrolase, EC 3.2.1.10
   Water + Isomaltose, Brachiose → 2 D-glucose  (cytosol)
   Genes: ERR1022378.contigs.RAST.CDS.681
   MetaNetX MNXR93734

9. Amylomaltase (maltotriose), EC 2.4.1.25
   Maltose + maltotriose → D-glucose + Maltotetraose  (cytosol)
   Genes: ERR1022378.contigs.RAST.CDS.3671 or ERR1022378.contigs.RAST.CDS.2565
   MetaNetX MNXR94163

10. Amylomaltase (maltotetraose), EC 2.4.1.25
   Maltose + Maltotetraose → D-glucose + maltopentaose  (cytosol)
   Genes: ERR1022378.contigs.RAST.CDS.3671 or ERR1022378.contigs.RAST.CDS.2565
   MetaNetX MNXR94164

11. Amylomaltase (maltopentaose), EC 2.4.1.25
   Maltose + maltopentaose → D-glucose + Maltohexaose  (cytosol)
   Genes: ERR1022378.contigs.RAST.CDS.3671 or ERR1022378.contigs.RAST.CDS.2565
   MetaNetX MNXR94165

12. Amylomaltase (maltohexaose), EC 2.4.1.25
   Maltose + Maltohexaose → D-glucose + maltoheptaose  (cytosol)
   Genes: ERR1022378.contigs.RAST.CDS.3671 or ERR1022378.contigs.RAST.CDS.2565
   MetaNetX MNXR94166

13. Maltodextrin glucosidase (maltoheptaose), EC 3.2.1.1
   Water + maltoheptaose → D-glucose + Maltohexaose  (cytosol)
   Genes: ERR1022378.contigs.RAST.CDS.681
   MetaNetX MNXR94230

14. Maltodextrin glucosidase (maltohexaose), EC 3.2.1.1
   Water + Maltohexaose → D-glucose + maltopentaose  (cytosol)
   Genes: ERR1022378.contigs.RAST.CDS.681
   MetaNetX MNXR94229

15. Maltodextrin glucosidase (maltopentaose), EC 3.2.1.1
   Water + maltopentaose → D-glucose + Maltotetraose  (cytosol)
   Genes: ERR1022378.contigs.RAST.CDS.681
   MetaNetX MNXR93798

16. Maltodextrin glucosidase (maltotetraose), EC 3.2.1.1
   Water + Maltotetraose → D-glucose + maltotriose  (cytosol)
   Genes: ERR1022378.contigs.RAST.CDS.681
   MetaNetX MNXR94228

17. Maltodextrin Glucosidase (Maltotriose), EC 3.2.1.20
   Water + maltotriose → D-glucose + Maltose  (cytosol)
   Genes: ERR1022378.contigs.RAST.CDS.681
   MetaNetX MNXR101619

18. Alpha-Glucosidase, EC 3.2.1.20
   Water + Maltose → 2 D-glucose  (cytosol)
   Genes: ERR1022378.contigs.RAST.CDS.681
   KEGG R00028; MetaNetX MNXR101350